L-Cysteine Degradation (SMP0497818)

Organism: Escherichia coli str. K-12 substr. MG1655
Category: Metabolite Pathway / Metabolic
Propagated by homology from SMP0002122

Description:
The degradation of cysteine starts with L-cysteine reacting with l-cysteine desulfhydrase resulting in the release of a hydrogen sulfide, a hydrogen ion and a a 2-aminoprop-2-enoate. The latter compound in turn reacts spontaneously to form a 2-iminopropanoate. This compound in turn reacts spontaneously with water and a hydrogen ion resulting in the release of ammonium and pyruvate.